# N-chimaerin (gene CHN1, UniProt P15882, HMDBP10961, locus 2q31.1); also called A-chimaerin, Alpha-chimerin, N-chimerin, NC, Rho GTPase-activating protein 2 (part 1 of 2)

Organism: Homo sapiens
General function: Involved in intracellular signaling pathway
Specific function: GTPase-activating protein for p21-rac and a phorbol ester receptor. May play an important role in neuronal signal- transduction mechanisms
Domains: C1_1 (PF00130), SH2 (PF00017), RhoGAP (PF00620)

## Associated metabolites
DG(14:0/14:0/0:0); DG(14:0/14:1(9Z)/0:0); DG(14:0/15:0/0:0); DG(14:0/16:0/0:0); DG(14:0/16:1(9Z)/0:0); DG(14:0/18:0/0:0); DG(14:0/18:1(11Z)/0:0); DG(14:0/18:1(9Z)/0:0); DG(14:0/18:2(9Z,12Z)/0:0); DG(14:0/18:3(6Z,9Z,12Z)/0:0); DG(14:0/18:3(9Z,12Z,15Z)/0:0); DG(14:0/18:4(6Z,9Z,12Z,15Z)/0:0); DG(14:0/20:0/0:0); DG(14:0/20:1(11Z)/0:0); DG(14:0/20:2(11Z,14Z)/0:0); DG(14:0/20:3(5Z,8Z,11Z)/0:0); DG(14:0/20:3(8Z,11Z,14Z)/0:0); DG(14:0/20:4(5Z,8Z,11Z,14Z)/0:0); DG(14:0/20:4(8Z,11Z,14Z,17Z)/0:0); DG(14:0/20:5(5Z,8Z,11Z,14Z,17Z)/0:0); DG(14:0/22:0/0:0); DG(14:0/22:1(13Z)/0:0); DG(14:0/22:2(13Z,16Z)/0:0); DG(14:0/22:4(7Z,10Z,13Z,16Z)/0:0); DG(14:0/22:5(4Z,7Z,10Z,13Z,16Z)/0:0); DG(14:0/22:5(7Z,10Z,13Z,16Z,19Z)/0:0); DG(14:0/22:6(4Z,7Z,10Z,13Z,16Z,19Z)/0:0); DG(14:0/24:0/0:0); DG(14:0/24:1(15Z)/0:0); DG(14:1(9Z)/14:0/0:0); DG(14:1(9Z)/14:1(9Z)/0:0); DG(14:1(9Z)/15:0/0:0); DG(14:1(9Z)/16:0/0:0); DG(14:1(9Z)/16:1(9Z)/0:0); DG(14:1(9Z)/18:0/0:0); DG(14:1(9Z)/18:1(11Z)/0:0); DG(14:1(9Z)/18:1(9Z)/0:0); DG(14:1(9Z)/18:2(9Z,12Z)/0:0); DG(14:1(9Z)/18:3(6Z,9Z,12Z)/0:0); DG(14:1(9Z)/18:3(9Z,12Z,15Z)/0:0); DG(14:1(9Z)/18:4(6Z,9Z,12Z,15Z)/0:0); DG(14:1(9Z)/20:0/0:0); DG(14:1(9Z)/20:1(11Z)/0:0); DG(14:1(9Z)/20:2(11Z,14Z)/0:0); DG(14:1(9Z)/20:3(5Z,8Z,11Z)/0:0); DG(14:1(9Z)/20:3(8Z,11Z,14Z)/0:0); DG(14:1(9Z)/20:4(5Z,8Z,11Z,14Z)/0:0); DG(14:1(9Z)/20:4(8Z,11Z,14Z,17Z)/0:0); DG(14:1(9Z)/20:5(5Z,8Z,11Z,14Z,17Z)/0:0); DG(14:1(9Z)/22:0/0:0); DG(14:1(9Z)/22:1(13Z)/0:0); DG(14:1(9Z)/22:2(13Z,16Z)/0:0); DG(14:1(9Z)/22:4(7Z,10Z,13Z,16Z)/0:0); DG(14:1(9Z)/22:5(4Z,7Z,10Z,13Z,16Z)/0:0); DG(14:1(9Z)/22:5(7Z,10Z,13Z,16Z,19Z)/0:0); DG(14:1(9Z)/22:6(4Z,7Z,10Z,13Z,16Z,19Z)/0:0); DG(14:1(9Z)/24:0/0:0); DG(14:1(9Z)/24:1(15Z)/0:0); DG(15:0/14:0/0:0); DG(15:0/14:1(9Z)/0:0); DG(15:0/15:0/0:0); DG(15:0/16:0/0:0); DG(15:0/16:1(9Z)/0:0); DG(15:0/18:0/0:0); DG(15:0/18:1(11Z)/0:0); DG(15:0/18:1(9Z)/0:0); DG(15:0/18:2(9Z,12Z)/0:0); DG(15:0/18:3(6Z,9Z,12Z)/0:0); DG(15:0/18:3(9Z,12Z,15Z)/0:0); DG(15:0/18:4(6Z,9Z,12Z,15Z)/0:0); DG(15:0/20:0/0:0); DG(15:0/20:1(11Z)/0:0); DG(15:0/20:2(11Z,14Z)/0:0); DG(15:0/20:3(5Z,8Z,11Z)/0:0); DG(15:0/20:3(8Z,11Z,14Z)/0:0); DG(15:0/20:4(5Z,8Z,11Z,14Z)/0:0); DG(15:0/20:4(8Z,11Z,14Z,17Z)/0:0); DG(15:0/20:5(5Z,8Z,11Z,14Z,17Z)/0:0); DG(15:0/22:0/0:0); DG(15:0/22:1(13Z)/0:0); DG(15:0/22:2(13Z,16Z)/0:0); DG(15:0/22:4(7Z,10Z,13Z,16Z)/0:0); DG(15:0/22:5(4Z,7Z,10Z,13Z,16Z)/0:0); DG(15:0/22:5(7Z,10Z,13Z,16Z,19Z)/0:0); DG(15:0/22:6(4Z,7Z,10Z,13Z,16Z,19Z)/0:0); DG(15:0/24:0/0:0); DG(15:0/24:1(15Z)/0:0); DG(16:0/14:0/0:0); DG(16:0/14:1(9Z)/0:0); DG(16:0/15:0/0:0); DG(16:0/16:0/0:0); DG(16:0/16:1(9Z)/0:0); DG(16:0/18:0/0:0); DG(16:0/18:1(11Z)/0:0); DG(16:0/18:1(9Z)/0:0); DG(16:0/18:2(9Z,12Z)/0:0); DG(16:0/18:3(6Z,9Z,12Z)/0:0); DG(16:0/18:3(9Z,12Z,15Z)/0:0); DG(16:0/18:4(6Z,9Z,12Z,15Z)/0:0); DG(16:0/20:0/0:0); DG(16:0/20:1(11Z)/0:0); DG(16:0/20:2(11Z,14Z)/0:0); DG(16:0/20:3(5Z,8Z,11Z)/0:0); DG(16:0/20:3(8Z,11Z,14Z)/0:0); DG(16:0/20:4(5Z,8Z,11Z,14Z)/0:0); DG(16:0/20:4(8Z,11Z,14Z,17Z)/0:0); DG(16:0/20:5(5Z,8Z,11Z,14Z,17Z)/0:0); DG(16:0/22:0/0:0); DG(16:0/22:1(13Z)/0:0); DG(16:0/22:2(13Z,16Z)/0:0); DG(16:0/22:4(7Z,10Z,13Z,16Z)/0:0); DG(16:0/22:5(4Z,7Z,10Z,13Z,16Z)/0:0); DG(16:0/22:5(7Z,10Z,13Z,16Z,19Z)/0:0); DG(16:0/22:6(4Z,7Z,10Z,13Z,16Z,19Z)/0:0); DG(16:0/24:0/0:0); DG(16:0/24:1(15Z)/0:0); DG(16:1(9Z)/14:0/0:0); DG(16:1(9Z)/14:1(9Z)/0:0); DG(16:1(9Z)/15:0/0:0); DG(16:1(9Z)/16:0/0:0); DG(16:1(9Z)/16:1(9Z)/0:0); DG(16:1(9Z)/18:0/0:0); DG(16:1(9Z)/18:1(11Z)/0:0); DG(16:1(9Z)/18:1(9Z)/0:0); DG(16:1(9Z)/18:2(9Z,12Z)/0:0); DG(16:1(9Z)/18:3(6Z,9Z,12Z)/0:0); DG(16:1(9Z)/18:3(9Z,12Z,15Z)/0:0); DG(16:1(9Z)/18:4(6Z,9Z,12Z,15Z)/0:0); DG(16:1(9Z)/20:0/0:0); DG(16:1(9Z)/20:1(11Z)/0:0); DG(16:1(9Z)/20:2(11Z,14Z)/0:0); DG(16:1(9Z)/20:3(5Z,8Z,11Z)/0:0); DG(16:1(9Z)/20:3(8Z,11Z,14Z)/0:0); DG(16:1(9Z)/20:4(5Z,8Z,11Z,14Z)/0:0); DG(16:1(9Z)/20:4(8Z,11Z,14Z,17Z)/0:0); DG(16:1(9Z)/20:5(5Z,8Z,11Z,14Z,17Z)/0:0); DG(16:1(9Z)/22:0/0:0); DG(16:1(9Z)/22:1(13Z)/0:0); DG(16:1(9Z)/22:2(13Z,16Z)/0:0); DG(16:1(9Z)/22:4(7Z,10Z,13Z,16Z)/0:0); DG(16:1(9Z)/22:5(4Z,7Z,10Z,13Z,16Z)/0:0); DG(16:1(9Z)/22:5(7Z,10Z,13Z,16Z,19Z)/0:0); DG(16:1(9Z)/22:6(4Z,7Z,10Z,13Z,16Z,19Z)/0:0); DG(16:1(9Z)/24:0/0:0); DG(16:1(9Z)/24:1(15Z)/0:0); DG(18:0/14:0/0:0); DG(18:0/14:1(9Z)/0:0); DG(18:0/15:0/0:0); DG(18:0/16:0/0:0); DG(18:0/16:1(9Z)/0:0); DG(18:0/18:0/0:0); DG(18:0/18:1(11Z)/0:0); DG(18:0/18:1(9Z)/0:0); DG(18:0/18:2(9Z,12Z)/0:0); DG(18:0/18:3(6Z,9Z,12Z)/0:0); DG(18:0/18:3(9Z,12Z,15Z)/0:0); DG(18:0/18:4(6Z,9Z,12Z,15Z)/0:0); DG(18:0/20:0/0:0); DG(18:0/20:1(11Z)/0:0); DG(18:0/20:2(11Z,14Z)/0:0); DG(18:0/20:3(5Z,8Z,11Z)/0:0); DG(18:0/20:3(8Z,11Z,14Z)/0:0); DG(18:0/20:4(5Z,8Z,11Z,14Z)/0:0); DG(18:0/20:4(8Z,11Z,14Z,17Z)/0:0); DG(18:0/20:5(5Z,8Z,11Z,14Z,17Z)/0:0); DG(18:0/22:0/0:0); DG(18:0/22:1(13Z)/0:0); DG(18:0/22:2(13Z,16Z)/0:0); DG(18:0/22:4(7Z,10Z,13Z,16Z)/0:0); DG(18:0/22:5(4Z,7Z,10Z,13Z,16Z)/0:0); DG(18:0/22:5(7Z,10Z,13Z,16Z,19Z)/0:0); DG(18:0/22:6(4Z,7Z,10Z,13Z,16Z,19Z)/0:0); DG(18:0/24:0/0:0); DG(18:0/24:1(15Z)/0:0); DG(18:1(11Z)/14:0/0:0); DG(18:1(11Z)/14:1(9Z)/0:0); DG(18:1(11Z)/15:0/0:0); DG(18:1(11Z)/16:0/0:0); DG(18:1(11Z)/16:1(9Z)/0:0); DG(18:1(11Z)/18:0/0:0); DG(18:1(11Z)/18:1(11Z)/0:0); DG(18:1(11Z)/18:1(9Z)/0:0); DG(18:1(11Z)/18:2(9Z,12Z)/0:0); DG(18:1(11Z)/18:3(6Z,9Z,12Z)/0:0); DG(18:1(11Z)/18:3(9Z,12Z,15Z)/0:0); DG(18:1(11Z)/18:4(6Z,9Z,12Z,15Z)/0:0); DG(18:1(11Z)/20:0/0:0); DG(18:1(11Z)/20:1(11Z)/0:0); DG(18:1(11Z)/20:2(11Z,14Z)/0:0); DG(18:1(11Z)/20:3(5Z,8Z,11Z)/0:0); DG(18:1(11Z)/20:3(8Z,11Z,14Z)/0:0); DG(18:1(11Z)/20:4(5Z,8Z,11Z,14Z)/0:0); DG(18:1(11Z)/20:4(8Z,11Z,14Z,17Z)/0:0); DG(18:1(11Z)/20:5(5Z,8Z,11Z,14Z,17Z)/0:0); DG(18:1(11Z)/22:0/0:0); DG(18:1(11Z)/22:1(13Z)/0:0); DG(18:1(11Z)/22:2(13Z,16Z)/0:0); DG(18:1(11Z)/22:4(7Z,10Z,13Z,16Z)/0:0); DG(18:1(11Z)/22:5(4Z,7Z,10Z,13Z,16Z)/0:0); DG(18:1(11Z)/22:5(7Z,10Z,13Z,16Z,19Z)/0:0); DG(18:1(11Z)/22:6(4Z,7Z,10Z,13Z,16Z,19Z)/0:0); DG(18:1(11Z)/24:0/0:0); DG(18:1(11Z)/24:1(15Z)/0:0); DG(18:1(9Z)/14:0/0:0); DG(18:1(9Z)/14:1(9Z)/0:0); DG(18:1(9Z)/15:0/0:0); DG(18:1(9Z)/16:0/0:0); DG(18:1(9Z)/16:1(9Z)/0:0); DG(18:1(9Z)/18:0/0:0); DG(18:1(9Z)/18:1(11Z)/0:0); DG(18:1(9Z)/18:1(9Z)/0:0); DG(18:1(9Z)/18:2(9Z,12Z)/0:0); DG(18:1(9Z)/18:3(6Z,9Z,12Z)/0:0); DG(18:1(9Z)/18:3(9Z,12Z,15Z)/0:0); DG(18:1(9Z)/18:4(6Z,9Z,12Z,15Z)/0:0); DG(18:1(9Z)/20:0/0:0); DG(18:1(9Z)/20:1(11Z)/0:0); DG(18:1(9Z)/20:2(11Z,14Z)/0:0); DG(18:1(9Z)/20:3(5Z,8Z,11Z)/0:0); DG(18:1(9Z)/20:3(8Z,11Z,14Z)/0:0); DG(18:1(9Z)/20:4(5Z,8Z,11Z,14Z)/0:0); DG(18:1(9Z)/20:4(8Z,11Z,14Z,17Z)/0:0); DG(18:1(9Z)/20:5(5Z,8Z,11Z,14Z,17Z)/0:0); DG(18:1(9Z)/22:0/0:0); DG(18:1(9Z)/22:1(13Z)/0:0); DG(18:1(9Z)/22:2(13Z,16Z)/0:0); DG(18:1(9Z)/22:4(7Z,10Z,13Z,16Z)/0:0); DG(18:1(9Z)/22:5(4Z,7Z,10Z,13Z,16Z)/0:0); DG(18:1(9Z)/22:5(7Z,10Z,13Z,16Z,19Z)/0:0); DG(18:1(9Z)/22:6(4Z,7Z,10Z,13Z,16Z,19Z)/0:0); DG(18:1(9Z)/24:0/0:0); DG(18:1(9Z)/24:1(15Z)/0:0); DG(18:2(9Z,12Z)/14:0/0:0); DG(18:2(9Z,12Z)/14:1(9Z)/0:0); DG(18:2(9Z,12Z)/15:0/0:0); DG(18:2(9Z,12Z)/16:0/0:0); DG(18:2(9Z,12Z)/16:1(9Z)/0:0); DG(18:2(9Z,12Z)/18:0/0:0); DG(18:2(9Z,12Z)/18:1(11Z)/0:0); DG(18:2(9Z,12Z)/18:1(9Z)/0:0); DG(18:2(9Z,12Z)/18:2(9Z,12Z)/0:0); DG(18:2(9Z,12Z)/18:3(6Z,9Z,12Z)/0:0); DG(18:2(9Z,12Z)/18:3(9Z,12Z,15Z)/0:0); DG(18:2(9Z,12Z)/18:4(6Z,9Z,12Z,15Z)/0:0); DG(18:2(9Z,12Z)/20:0/0:0); DG(18:2(9Z,12Z)/20:1(11Z)/0:0); DG(18:2(9Z,12Z)/20:2(11Z,14Z)/0:0); DG(18:2(9Z,12Z)/20:3(5Z,8Z,11Z)/0:0); DG(18:2(9Z,12Z)/20:3(8Z,11Z,14Z)/0:0); DG(18:2(9Z,12Z)/20:4(5Z,8Z,11Z,14Z)/0:0); DG(18:2(9Z,12Z)/20:4(8Z,11Z,14Z,17Z)/0:0); DG(18:2(9Z,12Z)/20:5(5Z,8Z,11Z,14Z,17Z)/0:0); DG(18:2(9Z,12Z)/22:0/0:0); DG(18:2(9Z,12Z)/22:1(13Z)/0:0); DG(18:2(9Z,12Z)/22:2(13Z,16Z)/0:0); DG(18:2(9Z,12Z)/22:4(7Z,10Z,13Z,16Z)/0:0); DG(18:2(9Z,12Z)/22:5(4Z,7Z,10Z,13Z,16Z)/0:0); DG(18:2(9Z,12Z)/22:5(7Z,10Z,13Z,16Z,19Z)/0:0); DG(18:2(9Z,12Z)/22:6(4Z,7Z,10Z,13Z,16Z,19Z)/0:0); DG(18:2(9Z,12Z)/24:0/0:0); DG(18:2(9Z,12Z)/24:1(15Z)/0:0); DG(18:3(6Z,9Z,12Z)/14:0/0:0); DG(18:3(6Z,9Z,12Z)/14:1(9Z)/0:0); DG(18:3(6Z,9Z,12Z)/15:0/0:0); DG(18:3(6Z,9Z,12Z)/16:0/0:0); DG(18:3(6Z,9Z,12Z)/16:1(9Z)/0:0); DG(18:3(6Z,9Z,12Z)/18:0/0:0); DG(18:3(6Z,9Z,12Z)/18:1(11Z)/0:0); DG(18:3(6Z,9Z,12Z)/18:1(9Z)/0:0); DG(18:3(6Z,9Z,12Z)/18:2(9Z,12Z)/0:0); DG(18:3(6Z,9Z,12Z)/18:3(6Z,9Z,12Z)/0:0); DG(18:3(6Z,9Z,12Z)/18:3(9Z,12Z,15Z)/0:0); DG(18:3(6Z,9Z,12Z)/18:4(6Z,9Z,12Z,15Z)/0:0); DG(18:3(6Z,9Z,12Z)/20:0/0:0); DG(18:3(6Z,9Z,12Z)/20:1(11Z)/0:0); DG(18:3(6Z,9Z,12Z)/20:2(11Z,14Z)/0:0); DG(18:3(6Z,9Z,12Z)/20:3(5Z,8Z,11Z)/0:0); DG(18:3(6Z,9Z,12Z)/20:3(8Z,11Z,14Z)/0:0); DG(18:3(6Z,9Z,12Z)/20:4(5Z,8Z,11Z,14Z)/0:0); DG(18:3(6Z,9Z,12Z)/20:4(8Z,11Z,14Z,17Z)/0:0); DG(18:3(6Z,9Z,12Z)/20:5(5Z,8Z,11Z,14Z,17Z)/0:0); DG(18:3(6Z,9Z,12Z)/22:0/0:0); DG(18:3(6Z,9Z,12Z)/22:1(13Z)/0:0); DG(18:3(6Z,9Z,12Z)/22:2(13Z,16Z)/0:0); DG(18:3(6Z,9Z,12Z)/22:4(7Z,10Z,13Z,16Z)/0:0); DG(18:3(6Z,9Z,12Z)/22:5(4Z,7Z,10Z,13Z,16Z)/0:0); DG(18:3(6Z,9Z,12Z)/22:5(7Z,10Z,13Z,16Z,19Z)/0:0); DG(18:3(6Z,9Z,12Z)/22:6(4Z,7Z,10Z,13Z,16Z,19Z)/0:0); DG(18:3(6Z,9Z,12Z)/24:0/0:0); DG(18:3(6Z,9Z,12Z)/24:1(15Z)/0:0); DG(18:3(9Z,12Z,15Z)/14:0/0:0); DG(18:3(9Z,12Z,15Z)/14:1(9Z)/0:0); DG(18:3(9Z,12Z,15Z)/15:0/0:0); DG(18:3(9Z,12Z,15Z)/16:0/0:0); DG(18:3(9Z,12Z,15Z)/16:1(9Z)/0:0); DG(18:3(9Z,12Z,15Z)/18:0/0:0); DG(18:3(9Z,12Z,15Z)/18:1(11Z)/0:0); DG(18:3(9Z,12Z,15Z)/18:1(9Z)/0:0); DG(18:3(9Z,12Z,15Z)/18:2(9Z,12Z)/0:0); DG(18:3(9Z,12Z,15Z)/18:3(6Z,9Z,12Z)/0:0); DG(18:3(9Z,12Z,15Z)/18:3(9Z,12Z,15Z)/0:0); DG(18:3(9Z,12Z,15Z)/18:4(6Z,9Z,12Z,15Z)/0:0); DG(18:3(9Z,12Z,15Z)/20:0/0:0); DG(18:3(9Z,12Z,15Z)/20:1(11Z)/0:0); DG(18:3(9Z,12Z,15Z)/20:2(11Z,14Z)/0:0); DG(18:3(9Z,12Z,15Z)/20:3(5Z,8Z,11Z)/0:0); DG(18:3(9Z,12Z,15Z)/20:3(8Z,11Z,14Z)/0:0); DG(18:3(9Z,12Z,15Z)/20:4(5Z,8Z,11Z,14Z)/0:0); DG(18:3(9Z,12Z,15Z)/20:4(8Z,11Z,14Z,17Z)/0:0); DG(18:3(9Z,12Z,15Z)/20:5(5Z,8Z,11Z,14Z,17Z)/0:0); DG(18:3(9Z,12Z,15Z)/22:0/0:0); DG(18:3(9Z,12Z,15Z)/22:1(13Z)/0:0); DG(18:3(9Z,12Z,15Z)/22:2(13Z,16Z)/0:0); DG(18:3(9Z,12Z,15Z)/22:4(7Z,10Z,13Z,16Z)/0:0); DG(18:3(9Z,12Z,15Z)/22:5(4Z,7Z,10Z,13Z,16Z)/0:0); DG(18:3(9Z,12Z,15Z)/22:5(7Z,10Z,13Z,16Z,19Z)/0:0); DG(18:3(9Z,12Z,15Z)/22:6(4Z,7Z,10Z,13Z,16Z,19Z)/0:0); DG(18:3(9Z,12Z,15Z)/24:0/0:0); DG(18:3(9Z,12Z,15Z)/24:1(15Z)/0:0); DG(18:4(6Z,9Z,12Z,15Z)/14:0/0:0); DG(18:4(6Z,9Z,12Z,15Z)/14:1(9Z)/0:0); DG(18:4(6Z,9Z,12Z,15Z)/15:0/0:0); DG(18:4(6Z,9Z,12Z,15Z)/16:0/0:0); DG(18:4(6Z,9Z,12Z,15Z)/16:1(9Z)/0:0); DG(18:4(6Z,9Z,12Z,15Z)/18:0/0:0); DG(18:4(6Z,9Z,12Z,15Z)/18:1(11Z)/0:0); DG(18:4(6Z,9Z,12Z,15Z)/18:1(9Z)/0:0); DG(18:4(6Z,9Z,12Z,15Z)/18:2(9Z,12Z)/0:0); DG(18:4(6Z,9Z,12Z,15Z)/18:3(6Z,9Z,12Z)/0:0); DG(18:4(6Z,9Z,12Z,15Z)/18:3(9Z,12Z,15Z)/0:0); DG(18:4(6Z,9Z,12Z,15Z)/18:4(6Z,9Z,12Z,15Z)/0:0); DG(18:4(6Z,9Z,12Z,15Z)/20:0/0:0); DG(18:4(6Z,9Z,12Z,15Z)/20:1(11Z)/0:0); DG(18:4(6Z,9Z,12Z,15Z)/20:2(11Z,14Z)/0:0); DG(18:4(6Z,9Z,12Z,15Z)/20:3(5Z,8Z,11Z)/0:0); DG(18:4(6Z,9Z,12Z,15Z)/20:3(8Z,11Z,14Z)/0:0); DG(18:4(6Z,9Z,12Z,15Z)/20:4(5Z,8Z,11Z,14Z)/0:0); DG(18:4(6Z,9Z,12Z,15Z)/20:4(8Z,11Z,14Z,17Z)/0:0); DG(18:4(6Z,9Z,12Z,15Z)/20:5(5Z,8Z,11Z,14Z,17Z)/0:0); DG(18:4(6Z,9Z,12Z,15Z)/22:0/0:0); DG(18:4(6Z,9Z,12Z,15Z)/22:1(13Z)/0:0); DG(18:4(6Z,9Z,12Z,15Z)/22:2(13Z,16Z)/0:0); DG(18:4(6Z,9Z,12Z,15Z)/22:4(7Z,10Z,13Z,16Z)/0:0); DG(18:4(6Z,9Z,12Z,15Z)/22:5(4Z,7Z,10Z,13Z,16Z)/0:0); DG(18:4(6Z,9Z,12Z,15Z)/22:5(7Z,10Z,13Z,16Z,19Z)/0:0); DG(18:4(6Z,9Z,12Z,15Z)/22:6(4Z,7Z,10Z,13Z,16Z,19Z)/0:0); DG(18:4(6Z,9Z,12Z,15Z)/24:0/0:0); DG(18:4(6Z,9Z,12Z,15Z)/24:1(15Z)/0:0); DG(20:0/14:0/0:0); DG(20:0/14:1(9Z)/0:0); DG(20:0/15:0/0:0); DG(20:0/16:0/0:0); DG(20:0/16:1(9Z)/0:0); DG(20:0/18:0/0:0); DG(20:0/18:1(11Z)/0:0); DG(20:0/18:1(9Z)/0:0); DG(20:0/18:2(9Z,12Z)/0:0); DG(20:0/18:3(6Z,9Z,12Z)/0:0); DG(20:0/18:3(9Z,12Z,15Z)/0:0); DG(20:0/18:4(6Z,9Z,12Z,15Z)/0:0); DG(20:0/20:0/0:0); DG(20:0/20:1(11Z)/0:0); DG(20:0/20:2(11Z,14Z)/0:0); DG(20:0/20:3(5Z,8Z,11Z)/0:0); DG(20:0/20:3(8Z,11Z,14Z)/0:0); DG(20:0/20:4(5Z,8Z,11Z,14Z)/0:0); DG(20:0/20:4(8Z,11Z,14Z,17Z)/0:0); DG(20:0/20:5(5Z,8Z,11Z,14Z,17Z)/0:0); DG(20:0/22:0/0:0); DG(20:0/22:1(13Z)/0:0); DG(20:0/22:2(13Z,16Z)/0:0); DG(20:0/22:4(7Z,10Z,13Z,16Z)/0:0); DG(20:0/22:5(4Z,7Z,10Z,13Z,16Z)/0:0); DG(20:0/22:5(7Z,10Z,13Z,16Z,19Z)/0:0); DG(20:0/22:6(4Z,7Z,10Z,13Z,16Z,19Z)/0:0); DG(20:0/24:0/0:0); DG(20:0/24:1(15Z)/0:0); DG(20:1(11Z)/14:0/0:0); DG(20:1(11Z)/14:1(9Z)/0:0); DG(20:1(11Z)/15:0/0:0); DG(20:1(11Z)/16:0/0:0); DG(20:1(11Z)/16:1(9Z)/0:0); DG(20:1(11Z)/18:0/0:0); DG(20:1(11Z)/18:1(11Z)/0:0); DG(20:1(11Z)/18:1(9Z)/0:0); DG(20:1(11Z)/18:2(9Z,12Z)/0:0); DG(20:1(11Z)/18:3(6Z,9Z,12Z)/0:0); DG(20:1(11Z)/18:3(9Z,12Z,15Z)/0:0); DG(20:1(11Z)/18:4(6Z,9Z,12Z,15Z)/0:0); DG(20:1(11Z)/20:0/0:0); DG(20:1(11Z)/20:1(11Z)/0:0); DG(20:1(11Z)/20:2(11Z,14Z)/0:0); DG(20:1(11Z)/20:3(5Z,8Z,11Z)/0:0); DG(20:1(11Z)/20:3(8Z,11Z,14Z)/0:0); DG(20:1(11Z)/20:4(5Z,8Z,11Z,14Z)/0:0); DG(20:1(11Z)/20:4(8Z,11Z,14Z,17Z)/0:0); DG(20:1(11Z)/20:5(5Z,8Z,11Z,14Z,17Z)/0:0); DG(20:1(11Z)/22:0/0:0); DG(20:1(11Z)/22:1(13Z)/0:0); DG(20:1(11Z)/22:2(13Z,16Z)/0:0); DG(20:1(11Z)/22:4(7Z,10Z,13Z,16Z)/0:0); DG(20:1(11Z)/22:5(4Z,7Z,10Z,13Z,16Z)/0:0); DG(20:1(11Z)/22:5(7Z,10Z,13Z,16Z,19Z)/0:0); DG(20:1(11Z)/22:6(4Z,7Z,10Z,13Z,16Z,19Z)/0:0); DG(20:1(11Z)/24:0/0:0); DG(20:1(11Z)/24:1(15Z)/0:0); DG(20:2(11Z,14Z)/14:0/0:0); DG(20:2(11Z,14Z)/14:1(9Z)/0:0); DG(20:2(11Z,14Z)/15:0/0:0); DG(20:2(11Z,14Z)/16:0/0:0); DG(20:2(11Z,14Z)/16:1(9Z)/0:0); DG(20:2(11Z,14Z)/18:0/0:0); DG(20:2(11Z,14Z)/18:1(11Z)/0:0); DG(20:2(11Z,14Z)/18:1(9Z)/0:0); DG(20:2(11Z,14Z)/18:2(9Z,12Z)/0:0); DG(20:2(11Z,14Z)/18:3(6Z,9Z,12Z)/0:0); DG(20:2(11Z,14Z)/18:3(9Z,12Z,15Z)/0:0); DG(20:2(11Z,14Z)/18:4(6Z,9Z,12Z,15Z)/0:0); DG(20:2(11Z,14Z)/20:0/0:0); DG(20:2(11Z,14Z)/20:1(11Z)/0:0); DG(20:2(11Z,14Z)/20:2(11Z,14Z)/0:0); DG(20:2(11Z,14Z)/20:3(5Z,8Z,11Z)/0:0); DG(20:2(11Z,14Z)/20:3(8Z,11Z,14Z)/0:0); DG(20:2(11Z,14Z)/20:4(5Z,8Z,11Z,14Z)/0:0); DG(20:2(11Z,14Z)/20:4(8Z,11Z,14Z,17Z)/0:0); DG(20:2(11Z,14Z)/20:5(5Z,8Z,11Z,14Z,17Z)/0:0); DG(20:2(11Z,14Z)/22:0/0:0); DG(20:2(11Z,14Z)/22:1(13Z)/0:0); DG(20:2(11Z,14Z)/22:2(13Z,16Z)/0:0); DG(20:2(11Z,14Z)/22:4(7Z,10Z,13Z,16Z)/0:0); DG(20:2(11Z,14Z)/22:5(4Z,7Z,10Z,13Z,16Z)/0:0); DG(20:2(11Z,14Z)/22:5(7Z,10Z,13Z,16Z,19Z)/0:0); DG(20:2(11Z,14Z)/22:6(4Z,7Z,10Z,13Z,16Z,19Z)/0:0); DG(20:2(11Z,14Z)/24:0/0:0); DG(20:2(11Z,14Z)/24:1(15Z)/0:0); DG(20:3(5Z,8Z,11Z)/14:0/0:0); DG(20:3(5Z,8Z,11Z)/14:1(9Z)/0:0); DG(20:3(5Z,8Z,11Z)/15:0/0:0); DG(20:3(5Z,8Z,11Z)/16:0/0:0); DG(20:3(5Z,8Z,11Z)/16:1(9Z)/0:0); DG(20:3(5Z,8Z,11Z)/18:0/0:0); DG(20:3(5Z,8Z,11Z)/18:1(11Z)/0:0); DG(20:3(5Z,8Z,11Z)/18:1(9Z)/0:0); DG(20:3(5Z,8Z,11Z)/18:2(9Z,12Z)/0:0); DG(20:3(5Z,8Z,11Z)/18:3(6Z,9Z,12Z)/0:0); DG(20:3(5Z,8Z,11Z)/18:3(9Z,12Z,15Z)/0:0); DG(20:3(5Z,8Z,11Z)/18:4(6Z,9Z,12Z,15Z)/0:0); DG(20:3(5Z,8Z,11Z)/20:0/0:0); DG(20:3(5Z,8Z,11Z)/20:1(11Z)/0:0); DG(20:3(5Z,8Z,11Z)/20:2(11Z,14Z)/0:0); DG(20:3(5Z,8Z,11Z)/20:3(5Z,8Z,11Z)/0:0); DG(20:3(5Z,8Z,11Z)/20:3(8Z,11Z,14Z)/0:0); DG(20:3(5Z,8Z,11Z)/20:4(5Z,8Z,11Z,14Z)/0:0); DG(20:3(5Z,8Z,11Z)/20:4(8Z,11Z,14Z,17Z)/0:0); DG(20:3(5Z,8Z,11Z)/20:5(5Z,8Z,11Z,14Z,17Z)/0:0); DG(20:3(5Z,8Z,11Z)/22:0/0:0); DG(20:3(5Z,8Z,11Z)/22:1(13Z)/0:0); DG(20:3(5Z,8Z,11Z)/22:2(13Z,16Z)/0:0); DG(20:3(5Z,8Z,11Z)/22:4(7Z,10Z,13Z,16Z)/0:0); DG(20:3(5Z,8Z,11Z)/22:5(4Z,7Z,10Z,13Z,16Z)/0:0); DG(20:3(5Z,8Z,11Z)/22:5(7Z,10Z,13Z,16Z,19Z)/0:0); DG(20:3(5Z,8Z,11Z)/22:6(4Z,7Z,10Z,13Z,16Z,19Z)/0:0); DG(20:3(5Z,8Z,11Z)/24:0/0:0); DG(20:3(5Z,8Z,11Z)/24:1(15Z)/0:0); DG(20:3(8Z,11Z,14Z)/14:0/0:0); DG(20:3(8Z,11Z,14Z)/14:1(9Z)/0:0); DG(20:3(8Z,11Z,14Z)/15:0/0:0); DG(20:3(8Z,11Z,14Z)/16:0/0:0); DG(20:3(8Z,11Z,14Z)/16:1(9Z)/0:0); DG(20:3(8Z,11Z,14Z)/18:0/0:0); DG(20:3(8Z,11Z,14Z)/18:1(11Z)/0:0); DG(20:3(8Z,11Z,14Z)/18:1(9Z)/0:0); DG(20:3(8Z,11Z,14Z)/18:2(9Z,12Z)/0:0); DG(20:3(8Z,11Z,14Z)/18:3(6Z,9Z,12Z)/0:0); DG(20:3(8Z,11Z,14Z)/18:3(9Z,12Z,15Z)/0:0); DG(20:3(8Z,11Z,14Z)/18:4(6Z,9Z,12Z,15Z)/0:0); DG(20:3(8Z,11Z,14Z)/20:0/0:0); DG(20:3(8Z,11Z,14Z)/20:1(11Z)/0:0); DG(20:3(8Z,11Z,14Z)/20:2(11Z,14Z)/0:0); DG(20:3(8Z,11Z,14Z)/20:3(5Z,8Z,11Z)/0:0)